Reactions with no subsystem in Komagataella phaffii GS115 (part 23 of 128)
Subsystem of modelPP_Humantransferin (edkerk/pcSecYeastSpecies), a genome-scale metabolic model of Komagataella phaffii GS115. It holds 18083 reactions and 849 genes.

3855. PAS chr1-1 0028 ERAD misfold sec Kar2p complex (PAS_chr1-1_0028_misfold_ERAD_sec_Kar2p_complex)
   13 ATP + 13 H2O + PAS_chr1-1_0028 → 13 ADP + 13 Phosphate + 13 H+ + PAS_chr1-1_0028_misf  (endoplasmic reticulum)

3856. PAS_chr1-1_0028_ERAD2B
   PAS_chr1-1_0028_misf → PAS_chr1-1_0028_misf_G1  (endoplasmic reticulum)

3857. PAS_chr1-1_0028_ER no real function3 (PAS_chr1-1_0028_ERAD3B)
   PAS_chr1-1_0028_misf_G1 → PAS_chr1-1_0028_misf_G2  (endoplasmic reticulum)

3858. PAS_chr1-1_0028_ER no real function4 (PAS_chr1-1_0028_ERAD4B)
   PAS_chr1-1_0028_misf_G2 → PAS_chr1-1_0028_misf_G3  (endoplasmic reticulum)

3859. PAS chr1-1 0028 GPImisfoldII (PAS_chr1-1_0028_ERAD5B)
   PAS_chr1-1_0028_misf_G3 → PAS_chr1-1_0028_misf_G4  (endoplasmic reticulum)

3860. PAS_chr1-1_0028_Survaliancecplx formation of misfoled protein_Yos9p_Hrd3p_Hrd1p_Usa1p_Der1p (PAS_chr1-1_0028_ERADL_sec_Ubc6p_Ubc7p_Yos9p_Hrd1p_Hrd3p_Der1p_Usa1p_complex)
   PAS_chr1-1_0028_misf_G4 → PAS_chr1-1_0028_misf_G5  (endoplasmic reticulum)

3861. PAS_chr1-1_0028_cycle_accumulation
   PAS_chr1-1_0028_misf → PAS_chr1-1_0028_misf2  (endoplasmic reticulum)

3862. PAS chr1-1 0028 cycle accumulation sec acc kar2p complex (PAS_chr1-1_0028_cycle_accumulation_sec_acc_Kar2p_complex)
   130 ATP + 130 H2O + PAS_chr1-1_0028_misf2 → 130 ADP + 130 Phosphate + 130 H+ + PAS_chr1-1_0028_misfolding_acc  (endoplasmic reticulum)

3863. PAS chr1-1 0028 ERAD sec Dsk2p Rad23p Uba1p complex (PAS_chr1-1_0028_ERAD7C_sec_Dsk2p_Rad23p_Uba1p_complex)
   PAS_chr1-1_0028_misf_G6 → PAS_chr1-1_0028_misfolding  (cytoplasm)

3864. PAS_chr1-1_0028_degradation_misfolding_c
   PAS_chr1-1_0028_misfolding → PAS_chr1-1_0028_subunit  (cytoplasm)

3865. r_PAS_chr1-1_0028_subunit_degradation
   661 H2O + 661 ATP + PAS_chr1-1_0028_subunit → 661 H+ + 661 Phosphate + 23 L-Glutamine + 18 L-Glutamate + 661 ADP + 15 L-Methionine + 24 L-Serine + 37 L-Alanine + 21 L-Aspartate + 51 Glycine + 20 L-Asparagine + 20 L-Arginine + 9 L-Tryptophan + 45 L-Phenylalanine + 17 L-Lysine + 13 L-Tyrosine + 35 L-Threonine + 14 L-Cysteine + 51 L-Leucine + 3 L-Histidine + 36 L-Valine + 16 L-Proline + 42 L-Isoleucine  (cytoplasm)

3866. PAS_chr1-1_0028_COPII_TransM_ERGL1B_sec_Sec12p_Sar1p_Sec23p_Sec24p_Bet1p_Bos1p_complex Pre budding complex forming for soluble proteins (PAS_chr1-1_0028_COPII_TransM_ERGL1B_sec_Sec12p_Sar1p_Sec23p_Sec24p_Bet1p_Bos1p_complex)
   H2O + GTP + PAS_chr1-1_0028 → Phosphate + H+ + GDP + PAS_chr1-1_0028_COP_coated  (endoplasmic reticulum)

3867. PAS_chr1-1_0028_COPII_TransM_ERGL1B_sec_Sec12p_Sar1p_Shl23p_Lst1p_Bet1p_Bos1p_complex Pre budding complex forming for soluble proteins (PAS_chr1-1_0028_COPII_TransM_ERGL1B_sec_Sec12p_Sar1p_Shl23p_Lst1p_Bet1p_Bos1p_complex)
   H2O + GTP + PAS_chr1-1_0028 → Phosphate + H+ + GDP + PAS_chr1-1_0028_COP_coated  (endoplasmic reticulum)

3868. PAS_chr1-1_0028 Mature (PAS_chr1-1_0028_Mature)
   PAS_chr1-1_0028 → PAS_chr1-1_0028_mature  (Golgi)

3869. PAS_chr1-1_0030_degradation_misfolding_c
   PAS_chr1-1_0030_misfolding → PAS_chr1-1_0030_subunit  (cytoplasm)

3870. r_PAS_chr1-1_0030_subunit_degradation
   759 H2O + 759 ATP + PAS_chr1-1_0030_subunit → 759 H+ + 759 Phosphate + 12 L-Glutamine + 28 L-Glutamate + 759 ADP + 14 L-Methionine + 48 L-Serine + 55 L-Alanine + 16 L-Aspartate + 52 Glycine + 22 L-Asparagine + 18 L-Arginine + 15 L-Tryptophan + 36 L-Phenylalanine + 30 L-Lysine + 19 L-Tyrosine + 23 L-Threonine + 9 L-Cysteine + 61 L-Leucine + 4 L-Histidine + 50 L-Valine + 22 L-Proline + 51 L-Isoleucine  (cytoplasm)

3871. PAS chr1-1 0030 M8 GLNG Golgi N linked glycosylation I sec Och1p complex (PAS_chr1-1_0030_GLNG_Golgi_N_linked_glycosylation_I_sec_Och1p_complex)
   GDP-D-mannose + PAS_chr1-1_0030_M8 → GDP + PAS_chr1-1_0030_M8_GNG_G1  (Golgi)

3872. PAS chr1-1 0030 M8 GLNG Golgi N linked glycosylation II sec MPOLI complex (PAS_chr1-1_0030_GLNG_Golgi_N_linked_glycosylation_II_sec_MPOLI_complex)
   1.8 GDP-D-mannose + PAS_chr1-1_0030_M8_GNG_G1 → 1.8 GDP + PAS_chr1-1_0030_M8_GNG_G2  (Golgi)

3873. PAS chr1-1 0030 M8 GLNG Golgi N linked glycosylation III sec MPoLII complex (PAS_chr1-1_0030_GLNG_Golgi_N_linked_glycosylation_III_sec_MPoLII_complex)
   6 GDP-D-mannose + PAS_chr1-1_0030_M8_GNG_G2 → 6 GDP + PAS_chr1-1_0030_M8_GNG_G3  (Golgi)

3874. PAS chr1-1 0030 M8 GLNG Golgi N linked glycosylation II sec Mnn2pA complex (PAS_chr1-1_0030_GLNG_Golgi_N_linked_glycosylation_II_sec_Mnn2pA_complex)
   0.2 GDP-D-mannose + PAS_chr1-1_0030_M8_GNG_G3 → 0.2 GDP + PAS_chr1-1_0030_M8_GNG_G4  (Golgi)

3875. PAS_chr1-1_0030_M8_GNG_G4 Mature (PAS_chr1-1_0030_Mature)
   PAS_chr1-1_0030_M8_GNG_G4 → PAS_chr1-1_0030_M8_GNG_G4_mature  (Golgi)

3876. PAS chr1-1 0030 M8 GLNG Golgi N linked glycosylation II sec Mnn2pB complex (PAS_chr1-1_0030_GLNG_Golgi_N_linked_glycosylation_II_sec_Mnn2pB_complex)
   0.2 GDP-D-mannose + PAS_chr1-1_0030_M8_GNG_G3 → 0.2 GDP + PAS_chr1-1_0030_M8_GNG_G4  (Golgi)

3877. PAS chr1-1 0030 M8 GLNG Golgi N linked glycosylation II sec Mnn2pC complex (PAS_chr1-1_0030_GLNG_Golgi_N_linked_glycosylation_II_sec_Mnn2pC_complex)
   0.2 GDP-D-mannose + PAS_chr1-1_0030_M8_GNG_G3 → 0.2 GDP + PAS_chr1-1_0030_M8_GNG_G4  (Golgi)

3878. PAS_chr1-1_0044_degradation_misfolding_c
   PAS_chr1-1_0044_misfolding → PAS_chr1-1_0044_subunit  (cytoplasm)

3879. r_PAS_chr1-1_0044_subunit_degradation
   405 H2O + 405 ATP + PAS_chr1-1_0044_subunit → 405 H+ + 405 Phosphate + 13 L-Glutamine + 18 L-Glutamate + 405 ADP + 7 L-Methionine + 24 L-Serine + 13 L-Alanine + 22 L-Aspartate + 13 Glycine + 17 L-Asparagine + 14 L-Arginine + 5 L-Tryptophan + 19 L-Phenylalanine + 18 L-Lysine + 10 L-Tyrosine + 18 L-Threonine + 3 L-Cysteine + 38 L-Leucine + 11 L-Histidine + 19 L-Valine + 9 L-Proline + 22 L-Isoleucine  (cytoplasm)

3880. PAS chr1-1 0044 OG M1 M8 GLNG Golgi N linked glycosylation I sec Och1p complex (PAS_chr1-1_0044_GLNG_Golgi_N_linked_glycosylation_I_sec_Och1p_complex)
   GDP-D-mannose + PAS_chr1-1_0044_OG_M1_M8 → GDP + PAS_chr1-1_0044_OG_M1_M8_GNG_G1  (Golgi)

3881. PAS chr1-1 0044 OG M1 M8 GLNG Golgi N linked glycosylation II sec MPOLI complex (PAS_chr1-1_0044_GLNG_Golgi_N_linked_glycosylation_II_sec_MPOLI_complex)
   1.8 GDP-D-mannose + PAS_chr1-1_0044_OG_M1_M8_GNG_G1 → 1.8 GDP + PAS_chr1-1_0044_OG_M1_M8_GNG_G2  (Golgi)

3882. PAS chr1-1 0044 OG M1 M8 GLNG Golgi N linked glycosylation III sec MPoLII complex (PAS_chr1-1_0044_GLNG_Golgi_N_linked_glycosylation_III_sec_MPoLII_complex)
   6 GDP-D-mannose + PAS_chr1-1_0044_OG_M1_M8_GNG_G2 → 6 GDP + PAS_chr1-1_0044_OG_M1_M8_GNG_G3  (Golgi)

3883. PAS chr1-1 0044 OG M1 M8 GLNG Golgi N linked glycosylation II sec Mnn2pA complex (PAS_chr1-1_0044_GLNG_Golgi_N_linked_glycosylation_II_sec_Mnn2pA_complex)
   0.2 GDP-D-mannose + PAS_chr1-1_0044_OG_M1_M8_GNG_G3 → 0.2 GDP + PAS_chr1-1_0044_OG_M1_M8_GNG_G4  (Golgi)

3884. PAS chr1-1 0044 OG M1 M8 GNG G4 GLOG Golgi O linked manosylation I sec KTR complex (PAS_chr1-1_0044_GLOG_Golgi_O_linked_manosylation_I_sec_KTR_complex)
   2 GDP-D-mannose + PAS_chr1-1_0044_OG_M1_M8_GNG_G4 → 2 GDP + PAS_chr1-1_0044_OG_M1_M8_GNG_G4_GOG_G1  (Golgi)

3885. PAS_chr1-1_0044_OG_M1_M8_GNG_G4_GOG_G1 Mature (PAS_chr1-1_0044_Mature)
   PAS_chr1-1_0044_OG_M1_M8_GNG_G4_GOG_G1 → PAS_chr1-1_0044_OG_M1_M8_GNG_G4_GOG_G1_mature  (Golgi)

3886. PAS chr1-1 0044 OG M1 M8 GLNG Golgi N linked glycosylation II sec Mnn2pB complex (PAS_chr1-1_0044_GLNG_Golgi_N_linked_glycosylation_II_sec_Mnn2pB_complex)
   0.2 GDP-D-mannose + PAS_chr1-1_0044_OG_M1_M8_GNG_G3 → 0.2 GDP + PAS_chr1-1_0044_OG_M1_M8_GNG_G4  (Golgi)

3887. PAS chr1-1 0044 OG M1 M8 GLNG Golgi N linked glycosylation II sec Mnn2pC complex (PAS_chr1-1_0044_GLNG_Golgi_N_linked_glycosylation_II_sec_Mnn2pC_complex)
   0.2 GDP-D-mannose + PAS_chr1-1_0044_OG_M1_M8_GNG_G3 → 0.2 GDP + PAS_chr1-1_0044_OG_M1_M8_GNG_G4  (Golgi)

3888. PAS_chr1-1_0047 folding into m (PAS_chr1-1_0047_folding_m)
   PAS_chr1-1_0047_peptide → PAS_chr1-1_0047_folding  (mitochondrion)

3889. PAS_chr1-1_0047 Misfolding (PAS_chr1-1_0047_misfold_m)
   PAS_chr1-1_0047_folding → PAS_chr1-1_0047_misfolding  (mitochondrion)

3890. PAS_chr1-1_0047 Misfolding (PAS_chr1-1_0047_degradation_misfolding_m)
   PAS_chr1-1_0047_misfolding → PAS_chr1-1_0047_subunit  (mitochondrion)

3891. PAS_chr1-1_0050 folding into m (PAS_chr1-1_0050_folding_m)
   PAS_chr1-1_0050_peptide → PAS_chr1-1_0050_folding  (mitochondrion)

3892. PAS_chr1-1_0050 Misfolding (PAS_chr1-1_0050_misfold_m)
   PAS_chr1-1_0050_folding → PAS_chr1-1_0050_misfolding  (mitochondrion)

3893. PAS_chr1-1_0050 Misfolding (PAS_chr1-1_0050_degradation_misfolding_m)
   PAS_chr1-1_0050_misfolding → PAS_chr1-1_0050_subunit  (mitochondrion)

3894. PAS chr1-1 0063 ERAD misfold sec Kar2p complex (PAS_chr1-1_0063_misfold_ERAD_sec_Kar2p_complex)
   17 ATP + 17 H2O + PAS_chr1-1_0063 → 17 ADP + 17 Phosphate + 17 H+ + PAS_chr1-1_0063_misf  (endoplasmic reticulum)

3895. PAS_chr1-1_0063_ERAD2B
   PAS_chr1-1_0063_misf → PAS_chr1-1_0063_misf_G1  (endoplasmic reticulum)

3896. PAS_chr1-1_0063_ER no real function3 (PAS_chr1-1_0063_ERAD3B)
   PAS_chr1-1_0063_misf_G1 → PAS_chr1-1_0063_misf_G2  (endoplasmic reticulum)

3897. PAS_chr1-1_0063_ER no real function4 (PAS_chr1-1_0063_ERAD4B)
   PAS_chr1-1_0063_misf_G2 → PAS_chr1-1_0063_misf_G3  (endoplasmic reticulum)

3898. PAS chr1-1 0063 GPImisfoldII (PAS_chr1-1_0063_ERAD5B)
   PAS_chr1-1_0063_misf_G3 → PAS_chr1-1_0063_misf_G4  (endoplasmic reticulum)

3899. PAS chr1-1 0063 sec Ubc6p Ubc7p Hrd1p Hrd3p Der1p complex (PAS_chr1-1_0063_ERADM_sec_Ubc6p_Ubc7p_Hrd1p_Hrd3p_Der1p_complex)
   PAS_chr1-1_0063_misf_G4 → PAS_chr1-1_0063_misf_G5  (endoplasmic reticulum)

3900. PAS_chr1-1_0063_ERADM2_sec_Ubc6p_Ubc7p_Doa10p_complex
   PAS_chr1-1_0063_misf_G4 → PAS_chr1-1_0063_misf_G5  (endoplasmic reticulum)

3901. PAS_chr1-1_0063_cycle_accumulation
   PAS_chr1-1_0063_misf → PAS_chr1-1_0063_misf2  (endoplasmic reticulum)

3902. PAS chr1-1 0063 cycle accumulation sec acc kar2p complex (PAS_chr1-1_0063_cycle_accumulation_sec_acc_Kar2p_complex)
   170 ATP + 170 H2O + PAS_chr1-1_0063_misf2 → 170 ADP + 170 Phosphate + 170 H+ + PAS_chr1-1_0063_misfolding_acc  (endoplasmic reticulum)

3903. PAS chr1-1 0063 ERAD sec Dsk2p Rad23p Uba1p complex (PAS_chr1-1_0063_ERAD7C_sec_Dsk2p_Rad23p_Uba1p_complex)
   PAS_chr1-1_0063_misf_G6 → PAS_chr1-1_0063_misfolding  (cytoplasm)

3904. PAS_chr1-1_0063_degradation_misfolding_c
   PAS_chr1-1_0063_misfolding → PAS_chr1-1_0063_subunit  (cytoplasm)

3905. r_PAS_chr1-1_0063_subunit_degradation
   859 H2O + 859 ATP + PAS_chr1-1_0063_subunit → 859 H+ + 859 Phosphate + 28 L-Glutamine + 42 L-Glutamate + 859 ADP + 16 L-Methionine + 65 L-Serine + 26 L-Alanine + 44 L-Aspartate + 37 Glycine + 46 L-Asparagine + 22 L-Arginine + 10 L-Tryptophan + 41 L-Phenylalanine + 44 L-Lysine + 29 L-Tyrosine + 25 L-Threonine + 8 L-Cysteine + 64 L-Leucine + 19 L-Histidine + 35 L-Valine + 25 L-Proline + 36 L-Isoleucine  (cytoplasm)

3906. PAS_chr1-1_0063_COPII_TransM_ERGL1B_sec_Sec12p_Sar1p_Sec23p_Sec24p_Bet1p_Bos1p_complex Pre budding complex forming for soluble proteins (PAS_chr1-1_0063_COPII_TransM_ERGL1B_sec_Sec12p_Sar1p_Sec23p_Sec24p_Bet1p_Bos1p_complex)
   H2O + GTP + PAS_chr1-1_0063 → Phosphate + H+ + GDP + PAS_chr1-1_0063_COP_coated  (endoplasmic reticulum)

3907. PAS_chr1-1_0063_COPII_TransM_ERGL1B_sec_Sec12p_Sar1p_Shl23p_Lst1p_Bet1p_Bos1p_complex Pre budding complex forming for soluble proteins (PAS_chr1-1_0063_COPII_TransM_ERGL1B_sec_Sec12p_Sar1p_Shl23p_Lst1p_Bet1p_Bos1p_complex)
   H2O + GTP + PAS_chr1-1_0063 → Phosphate + H+ + GDP + PAS_chr1-1_0063_COP_coated  (endoplasmic reticulum)

3908. PAS_chr1-1_0063 Mature (PAS_chr1-1_0063_Mature)
   PAS_chr1-1_0063 → PAS_chr1-1_0063_mature  (Golgi)

3909. PAS_chr1-1_0069_degradation_misfolding_c
   PAS_chr1-1_0069_misfolding → PAS_chr1-1_0069_subunit  (cytoplasm)

3910. r_PAS_chr1-1_0069_subunit_degradation
   712 H2O + 712 ATP + PAS_chr1-1_0069_subunit → 712 H+ + 712 Phosphate + 13 L-Glutamine + 16 L-Glutamate + 712 ADP + 22 L-Methionine + 32 L-Serine + 27 L-Alanine + 21 L-Aspartate + 27 Glycine + 35 L-Asparagine + 29 L-Arginine + 19 L-Tryptophan + 48 L-Phenylalanine + 24 L-Lysine + 25 L-Tyrosine + 28 L-Threonine + 10 L-Cysteine + 64 L-Leucine + 12 L-Histidine + 34 L-Valine + 21 L-Proline + 42 L-Isoleucine  (cytoplasm)

3911. PAS chr1-1 0069 OG M1 M8 GLNG Golgi N linked glycosylation I sec Och1p complex (PAS_chr1-1_0069_GLNG_Golgi_N_linked_glycosylation_I_sec_Och1p_complex)
   GDP-D-mannose + PAS_chr1-1_0069_OG_M1_M8 → GDP + PAS_chr1-1_0069_OG_M1_M8_GNG_G1  (Golgi)

3912. PAS chr1-1 0069 OG M1 M8 GLNG Golgi N linked glycosylation II sec MPOLI complex (PAS_chr1-1_0069_GLNG_Golgi_N_linked_glycosylation_II_sec_MPOLI_complex)
   1.8 GDP-D-mannose + PAS_chr1-1_0069_OG_M1_M8_GNG_G1 → 1.8 GDP + PAS_chr1-1_0069_OG_M1_M8_GNG_G2  (Golgi)

3913. PAS chr1-1 0069 OG M1 M8 GLNG Golgi N linked glycosylation III sec MPoLII complex (PAS_chr1-1_0069_GLNG_Golgi_N_linked_glycosylation_III_sec_MPoLII_complex)
   6 GDP-D-mannose + PAS_chr1-1_0069_OG_M1_M8_GNG_G2 → 6 GDP + PAS_chr1-1_0069_OG_M1_M8_GNG_G3  (Golgi)

3914. PAS chr1-1 0069 OG M1 M8 GLNG Golgi N linked glycosylation II sec Mnn2pA complex (PAS_chr1-1_0069_GLNG_Golgi_N_linked_glycosylation_II_sec_Mnn2pA_complex)
   0.2 GDP-D-mannose + PAS_chr1-1_0069_OG_M1_M8_GNG_G3 → 0.2 GDP + PAS_chr1-1_0069_OG_M1_M8_GNG_G4  (Golgi)

3915. PAS chr1-1 0069 OG M1 M8 GNG G4 GLOG Golgi O linked manosylation I sec KTR complex (PAS_chr1-1_0069_GLOG_Golgi_O_linked_manosylation_I_sec_KTR_complex)
   2 GDP-D-mannose + PAS_chr1-1_0069_OG_M1_M8_GNG_G4 → 2 GDP + PAS_chr1-1_0069_OG_M1_M8_GNG_G4_GOG_G1  (Golgi)

3916. PAS_chr1-1_0069_OG_M1_M8_GNG_G4_GOG_G1 Mature (PAS_chr1-1_0069_Mature)
   PAS_chr1-1_0069_OG_M1_M8_GNG_G4_GOG_G1 → PAS_chr1-1_0069_OG_M1_M8_GNG_G4_GOG_G1_mature  (Golgi)

3917. PAS chr1-1 0069 OG M1 M8 GLNG Golgi N linked glycosylation II sec Mnn2pB complex (PAS_chr1-1_0069_GLNG_Golgi_N_linked_glycosylation_II_sec_Mnn2pB_complex)
   0.2 GDP-D-mannose + PAS_chr1-1_0069_OG_M1_M8_GNG_G3 → 0.2 GDP + PAS_chr1-1_0069_OG_M1_M8_GNG_G4  (Golgi)

3918. PAS chr1-1 0069 OG M1 M8 GLNG Golgi N linked glycosylation II sec Mnn2pC complex (PAS_chr1-1_0069_GLNG_Golgi_N_linked_glycosylation_II_sec_Mnn2pC_complex)
   0.2 GDP-D-mannose + PAS_chr1-1_0069_OG_M1_M8_GNG_G3 → 0.2 GDP + PAS_chr1-1_0069_OG_M1_M8_GNG_G4  (Golgi)

3919. PAS chr1-1 0081 ERAD misfold sec Kar2p complex (PAS_chr1-1_0081_misfold_ERAD_sec_Kar2p_complex)
   8 ATP + 8 H2O + PAS_chr1-1_0081 → 8 ADP + 8 Phosphate + 8 H+ + PAS_chr1-1_0081_misf  (endoplasmic reticulum)

3920. PAS_chr1-1_0081_ERAD2B
   PAS_chr1-1_0081_misf → PAS_chr1-1_0081_misf_G1  (endoplasmic reticulum)

3921. PAS_chr1-1_0081_ER no real function3 (PAS_chr1-1_0081_ERAD3B)
   PAS_chr1-1_0081_misf_G1 → PAS_chr1-1_0081_misf_G2  (endoplasmic reticulum)

3922. PAS_chr1-1_0081_ER no real function4 (PAS_chr1-1_0081_ERAD4B)
   PAS_chr1-1_0081_misf_G2 → PAS_chr1-1_0081_misf_G3  (endoplasmic reticulum)

3923. PAS chr1-1 0081 GPImisfoldII (PAS_chr1-1_0081_ERAD5B)
   PAS_chr1-1_0081_misf_G3 → PAS_chr1-1_0081_misf_G4  (endoplasmic reticulum)

3924. PAS_chr1-1_0081_Survaliancecplx formation of misfoled protein_Yos9p_Hrd3p_Hrd1p_Usa1p_Der1p (PAS_chr1-1_0081_ERADL_sec_Ubc6p_Ubc7p_Yos9p_Hrd1p_Hrd3p_Der1p_Usa1p_complex)
   PAS_chr1-1_0081_misf_G4 → PAS_chr1-1_0081_misf_G5  (endoplasmic reticulum)

3925. PAS_chr1-1_0081_cycle_accumulation
   PAS_chr1-1_0081_misf → PAS_chr1-1_0081_misf2  (endoplasmic reticulum)

3926. PAS chr1-1 0081 cycle accumulation sec acc kar2p complex (PAS_chr1-1_0081_cycle_accumulation_sec_acc_Kar2p_complex)
   80 ATP + 80 H2O + PAS_chr1-1_0081_misf2 → 80 ADP + 80 Phosphate + 80 H+ + PAS_chr1-1_0081_misfolding_acc  (endoplasmic reticulum)

3927. PAS chr1-1 0081 ERAD sec Dsk2p Rad23p Uba1p complex (PAS_chr1-1_0081_ERAD7C_sec_Dsk2p_Rad23p_Uba1p_complex)
   PAS_chr1-1_0081_misf_G6 → PAS_chr1-1_0081_misfolding  (cytoplasm)

3928. PAS_chr1-1_0081_degradation_misfolding_c
   PAS_chr1-1_0081_misfolding → PAS_chr1-1_0081_subunit  (cytoplasm)

3929. r_PAS_chr1-1_0081_subunit_degradation
   390 H2O + 390 ATP + PAS_chr1-1_0081_subunit → 390 H+ + 390 Phosphate + 17 L-Glutamine + 11 L-Glutamate + 390 ADP + 11 L-Methionine + 18 L-Serine + 21 L-Alanine + 4 L-Aspartate + 31 Glycine + 15 L-Asparagine + 14 L-Arginine + 3 L-Tryptophan + 9 L-Phenylalanine + 14 L-Lysine + 12 L-Tyrosine + 18 L-Threonine + 5 L-Cysteine + 30 L-Leucine + 6 L-Histidine + 26 L-Valine + 12 L-Proline + 24 L-Isoleucine  (cytoplasm)

3930. PAS_chr1-1_0081_COPII_TransM_ERGL1B_sec_Sec12p_Sar1p_Sec23p_Sec24p_Bet1p_Bos1p_complex Pre budding complex forming for soluble proteins (PAS_chr1-1_0081_COPII_TransM_ERGL1B_sec_Sec12p_Sar1p_Sec23p_Sec24p_Bet1p_Bos1p_complex)
   H2O + GTP + PAS_chr1-1_0081 → Phosphate + H+ + GDP + PAS_chr1-1_0081_COP_coated  (endoplasmic reticulum)

3931. PAS_chr1-1_0081_COPII_TransM_ERGL1B_sec_Sec12p_Sar1p_Shl23p_Lst1p_Bet1p_Bos1p_complex Pre budding complex forming for soluble proteins (PAS_chr1-1_0081_COPII_TransM_ERGL1B_sec_Sec12p_Sar1p_Shl23p_Lst1p_Bet1p_Bos1p_complex)
   H2O + GTP + PAS_chr1-1_0081 → Phosphate + H+ + GDP + PAS_chr1-1_0081_COP_coated  (endoplasmic reticulum)

3932. PAS_chr1-1_0081 Mature (PAS_chr1-1_0081_Mature)
   PAS_chr1-1_0081 → PAS_chr1-1_0081_mature  (Golgi)

3933. PAS_chr1-1_0103_degradation_misfolding_c
   PAS_chr1-1_0103_misfolding → PAS_chr1-1_0103_subunit  (cytoplasm)

3934. r_PAS_chr1-1_0103_subunit_degradation
   370 H2O + 370 ATP + PAS_chr1-1_0103_subunit → 370 H+ + 370 Phosphate + 14 L-Glutamine + 15 L-Glutamate + 370 ADP + 4 L-Methionine + 22 L-Serine + 15 L-Alanine + 21 L-Aspartate + 18 Glycine + 9 L-Asparagine + 11 L-Arginine + 10 L-Tryptophan + 16 L-Phenylalanine + 12 L-Lysine + 10 L-Tyrosine + 19 L-Threonine + 6 L-Cysteine + 20 L-Leucine + 9 L-Histidine + 12 L-Valine + 24 L-Proline + 19 L-Isoleucine  (cytoplasm)

3935. PAS chr1-1 0103 OG M1 M8 GLNG Golgi N linked glycosylation I sec Och1p complex (PAS_chr1-1_0103_GLNG_Golgi_N_linked_glycosylation_I_sec_Och1p_complex)
   GDP-D-mannose + PAS_chr1-1_0103_OG_M1_M8 → GDP + PAS_chr1-1_0103_OG_M1_M8_GNG_G1  (Golgi)

3936. PAS chr1-1 0103 OG M1 M8 GLNG Golgi N linked glycosylation II sec MPOLI complex (PAS_chr1-1_0103_GLNG_Golgi_N_linked_glycosylation_II_sec_MPOLI_complex)
   1.8 GDP-D-mannose + PAS_chr1-1_0103_OG_M1_M8_GNG_G1 → 1.8 GDP + PAS_chr1-1_0103_OG_M1_M8_GNG_G2  (Golgi)

3937. PAS chr1-1 0103 OG M1 M8 GLNG Golgi N linked glycosylation III sec MPoLII complex (PAS_chr1-1_0103_GLNG_Golgi_N_linked_glycosylation_III_sec_MPoLII_complex)
   6 GDP-D-mannose + PAS_chr1-1_0103_OG_M1_M8_GNG_G2 → 6 GDP + PAS_chr1-1_0103_OG_M1_M8_GNG_G3  (Golgi)

3938. PAS chr1-1 0103 OG M1 M8 GLNG Golgi N linked glycosylation II sec Mnn2pA complex (PAS_chr1-1_0103_GLNG_Golgi_N_linked_glycosylation_II_sec_Mnn2pA_complex)
   0.2 GDP-D-mannose + PAS_chr1-1_0103_OG_M1_M8_GNG_G3 → 0.2 GDP + PAS_chr1-1_0103_OG_M1_M8_GNG_G4  (Golgi)

3939. PAS chr1-1 0103 OG M1 M8 GNG G4 GLOG Golgi O linked manosylation I sec KTR complex (PAS_chr1-1_0103_GLOG_Golgi_O_linked_manosylation_I_sec_KTR_complex)
   4 GDP-D-mannose + PAS_chr1-1_0103_OG_M1_M8_GNG_G4 → 4 GDP + PAS_chr1-1_0103_OG_M1_M8_GNG_G4_GOG_G1  (Golgi)

3940. PAS_chr1-1_0103_OG_M1_M8_GNG_G4_GOG_G1 Mature (PAS_chr1-1_0103_Mature)
   PAS_chr1-1_0103_OG_M1_M8_GNG_G4_GOG_G1 → PAS_chr1-1_0103_OG_M1_M8_GNG_G4_GOG_G1_mature  (Golgi)

3941. PAS chr1-1 0103 OG M1 M8 GLNG Golgi N linked glycosylation II sec Mnn2pB complex (PAS_chr1-1_0103_GLNG_Golgi_N_linked_glycosylation_II_sec_Mnn2pB_complex)
   0.2 GDP-D-mannose + PAS_chr1-1_0103_OG_M1_M8_GNG_G3 → 0.2 GDP + PAS_chr1-1_0103_OG_M1_M8_GNG_G4  (Golgi)

3942. PAS chr1-1 0103 OG M1 M8 GLNG Golgi N linked glycosylation II sec Mnn2pC complex (PAS_chr1-1_0103_GLNG_Golgi_N_linked_glycosylation_II_sec_Mnn2pC_complex)
   0.2 GDP-D-mannose + PAS_chr1-1_0103_OG_M1_M8_GNG_G3 → 0.2 GDP + PAS_chr1-1_0103_OG_M1_M8_GNG_G4  (Golgi)

3943. PAS chr1-1 0117 ERAD misfold sec Kar2p complex (PAS_chr1-1_0117_misfold_ERAD_sec_Kar2p_complex)
   31 ATP + 31 H2O + PAS_chr1-1_0117 → 31 ADP + 31 Phosphate + 31 H+ + PAS_chr1-1_0117_misf  (endoplasmic reticulum)

3944. PAS_chr1-1_0117_ERAD2B
   PAS_chr1-1_0117_misf → PAS_chr1-1_0117_misf_G1  (endoplasmic reticulum)

3945. PAS_chr1-1_0117_ER no real function3 (PAS_chr1-1_0117_ERAD3B)
   PAS_chr1-1_0117_misf_G1 → PAS_chr1-1_0117_misf_G2  (endoplasmic reticulum)

3946. PAS_chr1-1_0117_ER no real function4 (PAS_chr1-1_0117_ERAD4B)
   PAS_chr1-1_0117_misf_G2 → PAS_chr1-1_0117_misf_G3  (endoplasmic reticulum)

3947. PAS chr1-1 0117 GPImisfoldII (PAS_chr1-1_0117_ERAD5B)
   PAS_chr1-1_0117_misf_G3 → PAS_chr1-1_0117_misf_G4  (endoplasmic reticulum)

3948. PAS_chr1-1_0117_Survaliancecplx formation of misfoled protein_Yos9p_Hrd3p_Hrd1p_Usa1p_Der1p (PAS_chr1-1_0117_ERADL_sec_Ubc6p_Ubc7p_Yos9p_Hrd1p_Hrd3p_Der1p_Usa1p_complex)
   PAS_chr1-1_0117_misf_G4 → PAS_chr1-1_0117_misf_G5  (endoplasmic reticulum)

3949. PAS_chr1-1_0117_cycle_accumulation
   PAS_chr1-1_0117_misf → PAS_chr1-1_0117_misf2  (endoplasmic reticulum)

3950. PAS chr1-1 0117 cycle accumulation sec acc kar2p complex (PAS_chr1-1_0117_cycle_accumulation_sec_acc_Kar2p_complex)
   310 ATP + 310 H2O + PAS_chr1-1_0117_misf2 → 310 ADP + 310 Phosphate + 310 H+ + PAS_chr1-1_0117_misfolding_acc  (endoplasmic reticulum)

3951. PAS chr1-1 0117 ERAD sec Dsk2p Rad23p Uba1p complex (PAS_chr1-1_0117_ERAD7C_sec_Dsk2p_Rad23p_Uba1p_complex)
   PAS_chr1-1_0117_misf_G6 → PAS_chr1-1_0117_misfolding  (cytoplasm)

3952. PAS_chr1-1_0117_degradation_misfolding_c
   PAS_chr1-1_0117_misfolding → PAS_chr1-1_0117_subunit  (cytoplasm)

3953. r_PAS_chr1-1_0117_subunit_degradation
   1587 H2O + 1587 ATP + PAS_chr1-1_0117_subunit → 1587 H+ + 1587 Phosphate + 35 L-Glutamine + 64 L-Glutamate + 1587 ADP + 22 L-Methionine + 111 L-Serine + 97 L-Alanine + 80 L-Aspartate + 75 Glycine + 40 L-Asparagine + 60 L-Arginine + 18 L-Tryptophan + 57 L-Phenylalanine + 62 L-Lysine + 12 L-Tyrosine + 81 L-Threonine + 14 L-Cysteine + 133 L-Leucine + 23 L-Histidine + 103 L-Valine + 48 L-Proline + 87 L-Isoleucine  (cytoplasm)

3954. PAS_chr1-1_0117_COPII_TransM_ERGL1B_sec_Sec12p_Sar1p_Sec23p_Sec24p_Bet1p_Bos1p_complex Pre budding complex forming for soluble proteins (PAS_chr1-1_0117_COPII_TransM_ERGL1B_sec_Sec12p_Sar1p_Sec23p_Sec24p_Bet1p_Bos1p_complex)
   H2O + GTP + PAS_chr1-1_0117 → Phosphate + H+ + GDP + PAS_chr1-1_0117_COP_coated  (endoplasmic reticulum)

3955. PAS_chr1-1_0117_COPII_TransM_ERGL1B_sec_Sec12p_Sar1p_Shl23p_Lst1p_Bet1p_Bos1p_complex Pre budding complex forming for soluble proteins (PAS_chr1-1_0117_COPII_TransM_ERGL1B_sec_Sec12p_Sar1p_Shl23p_Lst1p_Bet1p_Bos1p_complex)
   H2O + GTP + PAS_chr1-1_0117 → Phosphate + H+ + GDP + PAS_chr1-1_0117_COP_coated  (endoplasmic reticulum)

3956. PAS_chr1-1_0117 Mature (PAS_chr1-1_0117_Mature)
   PAS_chr1-1_0117 → PAS_chr1-1_0117_mature  (Golgi)

3957. PAS_chr1-1_0124 folding into m (PAS_chr1-1_0124_folding_m)
   PAS_chr1-1_0124_peptide → PAS_chr1-1_0124_folding  (mitochondrion)

3958. NADH2_u6mh_no_1_fwd_complex_formation
   PAS_chr2-1_0456_folding [mitochondrion] + PAS_chr3_0808_folding [mitochondrion] + PAS_chr4_0120_folding [mitochondrion] + PAS_chr2-2_0366_folding [mitochondrion] + PAS_chr2-2_0235_folding [mitochondrion] + PAS_chr3_0585_folding [mitochondrion] + PAS_chr3_0619_folding [mitochondrion] + PAS_chr2-2_0462_folding [mitochondrion] + PAS_chr2-1_0359_folding [mitochondrion] + PAS_chr1-4_0575_folding [mitochondrion] + PAS_chr1-4_0371_folding [mitochondrion] + PAS_chr4_0535_folding [mitochondrion] + PAS_chr4_0355_folding [mitochondrion] + PAS_chr3_1188_folding [mitochondrion] + PAS_chr4_0142_folding [mitochondrion] + PAS_chr1-4_0039_folding [mitochondrion] + PAS_chr1-3_0210_folding [mitochondrion] + PAS_chr2-2_0169_folding [mitochondrion] + PAS_chr2-2_0035_folding [mitochondrion] + PAS_chr1-1_0172_folding [mitochondrion] + PAS_chr4_0960_folding [mitochondrion] + PAS_chr1-3_0117_folding [mitochondrion] + PAS_chr1-1_0124_folding [mitochondrion] + PAS_chr1-4_0274_folding [mitochondrion] + PAS_chr4_0245_folding [mitochondrion] + PAS_chr3_0104_folding [mitochondrion] + PAS_chr3_0907_folding [mitochondrion] + PAS_chr3_0911_folding [mitochondrion] + PAS_chr4_0283_folding [mitochondrion] + PAS_chr3_1199_folding [mitochondrion] → NADH2_u6mh_no_1_fwd_complex [cytoplasm]

3959. PAS_chr1-1_0124 Misfolding (PAS_chr1-1_0124_misfold_m)
   PAS_chr1-1_0124_folding → PAS_chr1-1_0124_misfolding  (mitochondrion)

3960. PAS_chr1-1_0124 Misfolding (PAS_chr1-1_0124_degradation_misfolding_m)
   PAS_chr1-1_0124_misfolding → PAS_chr1-1_0124_subunit  (mitochondrion)

3961. PAS_chr1-1_0127_degradation_misfolding_c
   PAS_chr1-1_0127_misfolding → PAS_chr1-1_0127_subunit  (cytoplasm)

3962. r_PAS_chr1-1_0127_subunit_degradation
   481 H2O + 481 ATP + PAS_chr1-1_0127_subunit → 481 H+ + 481 Phosphate + 6 L-Glutamine + 26 L-Glutamate + 481 ADP + 6 L-Methionine + 30 L-Serine + 28 L-Alanine + 25 L-Aspartate + 33 Glycine + 11 L-Asparagine + 8 L-Arginine + 4 L-Tryptophan + 11 L-Phenylalanine + 22 L-Lysine + 18 L-Tyrosine + 20 L-Threonine + 2 L-Cysteine + 40 L-Leucine + 11 L-Histidine + 35 L-Valine + 13 L-Proline + 22 L-Isoleucine  (cytoplasm)

3963. PAS chr1-1 0127 M8 GLNG Golgi N linked glycosylation I sec Och1p complex (PAS_chr1-1_0127_GLNG_Golgi_N_linked_glycosylation_I_sec_Och1p_complex)
   GDP-D-mannose + PAS_chr1-1_0127_M8 → GDP + PAS_chr1-1_0127_M8_GNG_G1  (Golgi)

3964. PAS chr1-1 0127 M8 GLNG Golgi N linked glycosylation II sec MPOLI complex (PAS_chr1-1_0127_GLNG_Golgi_N_linked_glycosylation_II_sec_MPOLI_complex)
   1.8 GDP-D-mannose + PAS_chr1-1_0127_M8_GNG_G1 → 1.8 GDP + PAS_chr1-1_0127_M8_GNG_G2  (Golgi)

3965. PAS chr1-1 0127 M8 GLNG Golgi N linked glycosylation III sec MPoLII complex (PAS_chr1-1_0127_GLNG_Golgi_N_linked_glycosylation_III_sec_MPoLII_complex)
   6 GDP-D-mannose + PAS_chr1-1_0127_M8_GNG_G2 → 6 GDP + PAS_chr1-1_0127_M8_GNG_G3  (Golgi)

3966. PAS chr1-1 0127 M8 GLNG Golgi N linked glycosylation II sec Mnn2pA complex (PAS_chr1-1_0127_GLNG_Golgi_N_linked_glycosylation_II_sec_Mnn2pA_complex)
   0.2 GDP-D-mannose + PAS_chr1-1_0127_M8_GNG_G3 → 0.2 GDP + PAS_chr1-1_0127_M8_GNG_G4  (Golgi)

3967. PAS_chr1-1_0127_M8_GNG_G4 Mature (PAS_chr1-1_0127_Mature)
   PAS_chr1-1_0127_M8_GNG_G4 → PAS_chr1-1_0127_M8_GNG_G4_mature  (Golgi)

3968. PAS chr1-1 0127 M8 GLNG Golgi N linked glycosylation II sec Mnn2pB complex (PAS_chr1-1_0127_GLNG_Golgi_N_linked_glycosylation_II_sec_Mnn2pB_complex)
   0.2 GDP-D-mannose + PAS_chr1-1_0127_M8_GNG_G3 → 0.2 GDP + PAS_chr1-1_0127_M8_GNG_G4  (Golgi)

3969. PAS chr1-1 0127 M8 GLNG Golgi N linked glycosylation II sec Mnn2pC complex (PAS_chr1-1_0127_GLNG_Golgi_N_linked_glycosylation_II_sec_Mnn2pC_complex)
   0.2 GDP-D-mannose + PAS_chr1-1_0127_M8_GNG_G3 → 0.2 GDP + PAS_chr1-1_0127_M8_GNG_G4  (Golgi)

3970. PAS_chr1-1_0129 folding into m (PAS_chr1-1_0129_folding_m)
   PAS_chr1-1_0129_peptide → PAS_chr1-1_0129_folding  (mitochondrion)

3971. PAS_chr1-1_0129 Misfolding (PAS_chr1-1_0129_misfold_m)
   PAS_chr1-1_0129_folding → PAS_chr1-1_0129_misfolding  (mitochondrion)

3972. PAS_chr1-1_0129 Misfolding (PAS_chr1-1_0129_degradation_misfolding_m)
   PAS_chr1-1_0129_misfolding → PAS_chr1-1_0129_subunit  (mitochondrion)

3973. PAS_chr1-1_0155 folding into n (PAS_chr1-1_0155_folding_n)
   PAS_chr1-1_0155_peptide → PAS_chr1-1_0155_folding  (nucleus)

3974. PAS_chr1-1_0155 Misfolding (PAS_chr1-1_0155_misfold_n)
   PAS_chr1-1_0155_folding → PAS_chr1-1_0155_misfolding  (nucleus)

3975. PAS_chr1-1_0155 Misfolding (PAS_chr1-1_0155_degradation_misfolding_n)
   PAS_chr1-1_0155_misfolding → PAS_chr1-1_0155_subunit  (nucleus)

3976. PAS chr1-1 0158 ERAD misfold sec Kar2p complex (PAS_chr1-1_0158_misfold_ERAD_sec_Kar2p_complex)
   7 ATP + 7 H2O + PAS_chr1-1_0158 → 7 ADP + 7 Phosphate + 7 H+ + PAS_chr1-1_0158_misf  (endoplasmic reticulum)

3977. PAS_chr1-1_0158_ERAD2B
   PAS_chr1-1_0158_misf → PAS_chr1-1_0158_misf_G1  (endoplasmic reticulum)

3978. PAS_chr1-1_0158_ER no real function3 (PAS_chr1-1_0158_ERAD3B)
   PAS_chr1-1_0158_misf_G1 → PAS_chr1-1_0158_misf_G2  (endoplasmic reticulum)

3979. PAS_chr1-1_0158_ER no real function4 (PAS_chr1-1_0158_ERAD4B)
   PAS_chr1-1_0158_misf_G2 → PAS_chr1-1_0158_misf_G3  (endoplasmic reticulum)

3980. PAS chr1-1 0158 GPImisfoldII (PAS_chr1-1_0158_ERAD5B)
   PAS_chr1-1_0158_misf_G3 → PAS_chr1-1_0158_misf_G4  (endoplasmic reticulum)

3981. PAS_chr1-1_0158_Survaliancecplx formation of misfoled protein_Yos9p_Hrd3p_Hrd1p_Usa1p_Der1p (PAS_chr1-1_0158_ERADL_sec_Ubc6p_Ubc7p_Yos9p_Hrd1p_Hrd3p_Der1p_Usa1p_complex)
   PAS_chr1-1_0158_misf_G4 → PAS_chr1-1_0158_misf_G5  (endoplasmic reticulum)

3982. PAS_chr1-1_0158_cycle_accumulation
   PAS_chr1-1_0158_misf → PAS_chr1-1_0158_misf2  (endoplasmic reticulum)

3983. PAS chr1-1 0158 cycle accumulation sec acc kar2p complex (PAS_chr1-1_0158_cycle_accumulation_sec_acc_Kar2p_complex)
   70 ATP + 70 H2O + PAS_chr1-1_0158_misf2 → 70 ADP + 70 Phosphate + 70 H+ + PAS_chr1-1_0158_misfolding_acc  (endoplasmic reticulum)

3984. PAS chr1-1 0158 ERAD sec Dsk2p Rad23p Uba1p complex (PAS_chr1-1_0158_ERAD7C_sec_Dsk2p_Rad23p_Uba1p_complex)
   PAS_chr1-1_0158_misf_G6 → PAS_chr1-1_0158_misfolding  (cytoplasm)

3985. PAS_chr1-1_0158_degradation_misfolding_c
   PAS_chr1-1_0158_misfolding → PAS_chr1-1_0158_subunit  (cytoplasm)

3986. r_PAS_chr1-1_0158_subunit_degradation
   341 H2O + 341 ATP + PAS_chr1-1_0158_subunit → 341 H+ + 341 Phosphate + 7 L-Glutamine + 10 L-Glutamate + 341 ADP + 9 L-Methionine + 16 L-Serine + 31 L-Alanine + 6 L-Aspartate + 27 Glycine + 16 L-Asparagine + 6 L-Arginine + 6 L-Tryptophan + 22 L-Phenylalanine + 7 L-Lysine + 8 L-Tyrosine + 18 L-Threonine + 4 L-Cysteine + 24 L-Leucine + 7 L-Histidine + 22 L-Valine + 8 L-Proline + 10 L-Isoleucine  (cytoplasm)

3987. PAS_chr1-1_0158_COPII_TransM_ERGL1B_sec_Sec12p_Sar1p_Sec23p_Sec24p_Bet1p_Bos1p_complex Pre budding complex forming for soluble proteins (PAS_chr1-1_0158_COPII_TransM_ERGL1B_sec_Sec12p_Sar1p_Sec23p_Sec24p_Bet1p_Bos1p_complex)
   H2O + GTP + PAS_chr1-1_0158 → Phosphate + H+ + GDP + PAS_chr1-1_0158_COP_coated  (endoplasmic reticulum)

3988. PAS_chr1-1_0158_COPII_TransM_ERGL1B_sec_Sec12p_Sar1p_Shl23p_Lst1p_Bet1p_Bos1p_complex Pre budding complex forming for soluble proteins (PAS_chr1-1_0158_COPII_TransM_ERGL1B_sec_Sec12p_Sar1p_Shl23p_Lst1p_Bet1p_Bos1p_complex)
   H2O + GTP + PAS_chr1-1_0158 → Phosphate + H+ + GDP + PAS_chr1-1_0158_COP_coated  (endoplasmic reticulum)

3989. PAS_chr1-1_0158 Mature (PAS_chr1-1_0158_Mature)
   PAS_chr1-1_0158 → PAS_chr1-1_0158_mature  (Golgi)

3990. PAS_chr1-1_0169 folding into m (PAS_chr1-1_0169_folding_m)
   PAS_chr1-1_0169_peptide → PAS_chr1-1_0169_folding  (mitochondrion)

3991. PAS_chr1-1_0169 Misfolding (PAS_chr1-1_0169_misfold_m)
   PAS_chr1-1_0169_folding → PAS_chr1-1_0169_misfolding  (mitochondrion)

3992. PAS_chr1-1_0169 Misfolding (PAS_chr1-1_0169_degradation_misfolding_m)
   PAS_chr1-1_0169_misfolding → PAS_chr1-1_0169_subunit  (mitochondrion)

3993. PAS_chr1-1_0172_DSB_PDI_BIP_NEFS_complex Formation of folding complex with Kar2ATP and disulfide bond formation (PAS_chr1-1_0172_DSB_sec_BIP_NEFS_complex)
   2.875 ATP + 2.875 H2O + PAS_chr1-1_0172 → 2.875 ADP + 2.875 Phosphate + 2.875 H+ + PAS_chr1-1_0172_Kar2ATPcplx  (endoplasmic reticulum)

3994. PAS_chr1-1_0172_DSB_PDI_II_PDI1_ERV2_Ero1p_complex Formation of folding complex with Kar2ATP and disulfide bond formation (PAS_chr1-1_0172_DSB_PDI_II_sec_PDI1_ERV2_Ero1p_complex)
   2 PDI-ox + PAS_chr1-1_0172_Kar2ATPcplx → 2 PDI + PAS_chr1-1_0172_DSB  (endoplasmic reticulum)

3995. PAS chr1-1 0172 DSB ERAD misfold sec Kar2p complex (PAS_chr1-1_0172_misfold_ERAD_sec_Kar2p_complex)
   3 ATP + 3 H2O + PAS_chr1-1_0172_DSB → 3 ADP + 3 Phosphate + 3 H+ + PAS_chr1-1_0172_DSB_misf  (endoplasmic reticulum)

3996. PAS chr1-1 0172 DSB ERAD2A sec Pdi1p complex (PAS_chr1-1_0172_ERAD2A_sec_Pdi1p_complex)
   4 Reduced glutathione + PAS_chr1-1_0172_DSB_misf → 4 H+ + 2 Oxidized glutathione + PAS_chr1-1_0172_DSB_misf_G1  (endoplasmic reticulum)

3997. PAS_chr1-1_0172_DSB_ER no real function3 (PAS_chr1-1_0172_ERAD3B)
   PAS_chr1-1_0172_DSB_misf_G1 → PAS_chr1-1_0172_DSB_misf_G2  (endoplasmic reticulum)

3998. PAS_chr1-1_0172_DSB_ER no real function4 (PAS_chr1-1_0172_ERAD4B)
   PAS_chr1-1_0172_DSB_misf_G2 → PAS_chr1-1_0172_DSB_misf_G3  (endoplasmic reticulum)

3999. PAS chr1-1 0172 DSB GPImisfoldII (PAS_chr1-1_0172_ERAD5B)
   PAS_chr1-1_0172_DSB_misf_G3 → PAS_chr1-1_0172_DSB_misf_G4  (endoplasmic reticulum)

4000. PAS_chr1-1_0172_DSB_Survaliancecplx formation of misfoled protein_Yos9p_Hrd3p_Hrd1p_Usa1p_Der1p (PAS_chr1-1_0172_ERADL_sec_Ubc6p_Ubc7p_Yos9p_Hrd1p_Hrd3p_Der1p_Usa1p_complex)
   PAS_chr1-1_0172_DSB_misf_G4 → PAS_chr1-1_0172_DSB_misf_G5  (endoplasmic reticulum)

4001. PAS chr1-1 0172 DSB cycle accumulation sec pdi1p ero1p complex (PAS_chr1-1_0172_cycle_accumulation_sec_pdi1p_ero1p_complex)
   20 Oxygen + 40 Reduced glutathione + PAS_chr1-1_0172_DSB_misf → 20 H2O2 + 20 Oxidized glutathione + PAS_chr1-1_0172_DSB_misf2  (endoplasmic reticulum)

4002. PAS chr1-1 0172 DSB cycle accumulation sec acc kar2p complex (PAS_chr1-1_0172_cycle_accumulation_sec_acc_Kar2p_complex)
   30 ATP + 30 H2O + PAS_chr1-1_0172_DSB_misf2 → 30 ADP + 30 Phosphate + 30 H+ + PAS_chr1-1_0172_DSB_misfolding_acc  (endoplasmic reticulum)

4003. PAS_chr1-1_0172_DSB_s_COPII_normal_ERGL1A_sec_Sec12p_Sar1p_Sec23p_Sec24p_Erv29p_Bet1p_Bos1p_complex Pre budding complex forming for soluble proteins (PAS_chr1-1_0172_COPII_normal_ERGL1A_sec_Sec12p_Sar1p_Sec23p_Sec24p_Erv29p_Bet1p_Bos1p_complex)
   H2O + GTP + PAS_chr1-1_0172_DSB → Phosphate + H+ + GDP + PAS_chr1-1_0172_DSB_COP_coated  (endoplasmic reticulum)

4004. PAS_chr1-1_0172_DSB_s_COPII_normal_ERGL1A_sec_Sec12p_Sar1p_Shl23p_Lst1p_Erv29p_Bet1p_Bos1p_complex Pre budding complex forming for soluble proteins (PAS_chr1-1_0172_COPII_normal_ERGL1A_sec_Sec12p_Sar1p_Shl23p_Lst1p_Erv29p_Bet1p_Bos1p_complex)
   H2O + GTP + PAS_chr1-1_0172_DSB → Phosphate + H+ + GDP + PAS_chr1-1_0172_DSB_COP_coated  (endoplasmic reticulum)

4005. PDI_reoxidation_ERO1
   Oxygen + PDI → H2O2 + PDI-ox  (endoplasmic reticulum)

4006. PDI_reoxidation_GSSG
   2 Reduced glutathione + PDI-ox → Oxidized glutathione + PDI  (endoplasmic reticulum)

4007. PAS_chr1-1_0447_DSB_PDI_II_PDI1_ERV2_Ero1p_complex Formation of folding complex with Kar2ATP and disulfide bond formation (PAS_chr1-1_0447_DSB_PDI_II_sec_PDI1_ERV2_Ero1p_complex)
   PDI-ox + PAS_chr1-1_0447_Kar2ATPcplx → PDI + PAS_chr1-1_0447_DSB  (endoplasmic reticulum)

4008. PAS_chr1-1_0447_DSB_OG_EROG_Pmt2p_Pmt5p_Pmt1p_Pmt6p_Pmt4p_complex ER O-glycosylation (PAS_chr1-1_0447_OG_EROG_sec_Pmt2p_Pmt5p_Pmt1p_Pmt6p_Pmt4p_complex)
   2 Dolichyl phosphate D-mannose + PAS_chr1-1_0447_DSB → 2 Dolichyl phosphate + PAS_chr1-1_0447_DSB_OG_M1  (endoplasmic reticulum)

4009. PAS_chr2-1_0103_DSB_PDI_II_PDI1_ERV2_Ero1p_complex Formation of folding complex with Kar2ATP and disulfide bond formation (PAS_chr2-1_0103_DSB_PDI_II_sec_PDI1_ERV2_Ero1p_complex)
   4 PDI-ox + PAS_chr2-1_0103_Kar2ATPcplx → 4 PDI + PAS_chr2-1_0103_DSB  (endoplasmic reticulum)

4010. PAS_chr2-1_0753_DSB_PDI_II_PDI1_ERV2_Ero1p_complex Formation of folding complex with Kar2ATP and disulfide bond formation (PAS_chr2-1_0753_DSB_PDI_II_sec_PDI1_ERV2_Ero1p_complex)
   PDI-ox + PAS_chr2-1_0753_Kar2ATPcplx → PDI + PAS_chr2-1_0753_DSB  (endoplasmic reticulum)

4011. PAS_chr2-1_0753_DSB_ERNG_NG_OSTC_complex ER N-glycosylation (PAS_chr2-1_0753_ERNG_NG_sec_OSTC_complex)
   2 (Glc)3(GlcNAc)2(Man)9(PP-Dol)1 + PAS_chr2-1_0753_DSB → 2 Dolichyl phosphate + PAS_chr2-1_0753_DSB_G3M9  (endoplasmic reticulum)

4012. PAS_chr2-1_0753_DSB_ERNG_FLI_NG_Cwh41p_complex ER Glycan trimming I (PAS_chr2-1_0753_ERNG_FLI_NG_sec_Cwh41p_complex)
   2 H2O + PAS_chr2-1_0753_DSB_G3M9 → 2 D-Glucose + PAS_chr2-1_0753_DSB_G2M9  (endoplasmic reticulum)

4013. PAS_chr2-1_0753_DSB_ERNG_FLII_NG_Rot2p_complex ER Glycan trimming II (PAS_chr2-1_0753_ERNG_FLII_NG_sec_Rot2p_complex)
   2 H2O + PAS_chr2-1_0753_DSB_G2M9 → 2 D-Glucose + PAS_chr2-1_0753_DSB_G1M9  (endoplasmic reticulum)

4014. PAS_chr2-1_0753_DSB_ERNG_FLIII_NG_Rot2p_complex ER Glycan trimming III (PAS_chr2-1_0753_ERNG_FLIII_NG_sec_Rot2p_complex)
   2 H2O + PAS_chr2-1_0753_DSB_G1M9 → 2 D-Glucose + PAS_chr2-1_0753_DSB_M9  (endoplasmic reticulum)

4015. PAS_chr2-1_0753_DSB_ERNG_FLIV_NG_Mns1p_complex ER demanosylation I (PAS_chr2-1_0753_ERNG_FLIV_NG_sec_Mns1p_complex)
   2 H2O + PAS_chr2-1_0753_DSB_M9 → 2 D-Mannose + PAS_chr2-1_0753_DSB_M8  (endoplasmic reticulum)

4016. PAS_chr2-1_0753_DSB_M8_COPII_TransM_ERGL1B_sec_Sec12p_Sar1p_Sec23p_Sec24p_Bet1p_Bos1p_complex Pre budding complex forming for soluble proteins (PAS_chr2-1_0753_COPII_TransM_ERGL1B_sec_Sec12p_Sar1p_Sec23p_Sec24p_Bet1p_Bos1p_complex)
   H2O + GTP + PAS_chr2-1_0753_DSB_M8 → Phosphate + H+ + GDP + PAS_chr2-1_0753_DSB_M8_COP_coated  (endoplasmic reticulum)

4017. PAS_chr2-1_0753_DSB_M8_COPII_TransM_ERGL1B_sec_Sec12p_Sar1p_Shl23p_Lst1p_Bet1p_Bos1p_complex Pre budding complex forming for soluble proteins (PAS_chr2-1_0753_COPII_TransM_ERGL1B_sec_Sec12p_Sar1p_Shl23p_Lst1p_Bet1p_Bos1p_complex)
   H2O + GTP + PAS_chr2-1_0753_DSB_M8 → Phosphate + H+ + GDP + PAS_chr2-1_0753_DSB_M8_COP_coated  (endoplasmic reticulum)

4018. PAS chr2-1 0753 DSB M9 ERAD misfold sec Kar2p complex (PAS_chr2-1_0753_misfold_ERAD_sec_Kar2p_complex)
   13 ATP + 13 H2O + PAS_chr2-1_0753_DSB_M9 → 13 ADP + 13 Phosphate + 13 H+ + PAS_chr2-1_0753_DSB_M9_misf  (endoplasmic reticulum)

4019. PAS chr2-1 0753 DSB M9 ERAD2A sec Pdi1p complex (PAS_chr2-1_0753_ERAD2A_sec_Pdi1p_complex)
   2 Reduced glutathione + PAS_chr2-1_0753_DSB_M9_misf → 2 H+ + Oxidized glutathione + PAS_chr2-1_0753_DSB_M9_misf_G1  (endoplasmic reticulum)

4020. PAS_chr2-1_0753_DSB_M9_ER demanosylation_s_ERAD3A_sec_Mns1p_complex (PAS_chr2-1_0753_ERAD3A_sec_Mns1p_complex)
   2 H2O + PAS_chr2-1_0753_DSB_M9_misf_G1 → 2 D-Mannose + PAS_chr2-1_0753_DSB_M9_misf_G2  (endoplasmic reticulum)

4021. PAS_chr2-1_0753_DSB_M9_ERNG_FL_NG_Htm1p_Pdi1P complex ER demanosylation (PAS_chr2-1_0753_ERAD4A_sec_Mnl1p_Pdi1p_complex)
   2 H2O + PAS_chr2-1_0753_DSB_M9_misf_G2 → 2 D-Mannose + PAS_chr2-1_0753_DSB_M9_misf_G3  (endoplasmic reticulum)